Reactions with no subsystem in Gardnerella vaginalis
Subsystem of 2702.502 (emmamglass/bacterialvaginosis_interactions), a genome-scale metabolic model of Gardnerella vaginalis. It holds 97 reactions and 19 genes.
Identifiers like gva:HMPREF0424_1343 are KEGG genes, often of other species, which seem to stand in for this genome's matching genes.

1. tRNA-guanine:queuine tRNA-ribosyltransferase (rxn06485_c), EC 2.4.2.29
   Base Q + tRNA guanine <=> tRNA queuine + Guanine  (cytosol)
   Genes: gva:HMPREF0424_1343

2. ATP:adenylylsulfate 3'-phosphotransferase (rxn03372_c), EC 2.7.1.25
   Adenylylselenate + ATP <=> 3'-Phosphoadenylylselenate + ADP + H+  (cytosol)
   Genes: abq:ABAZ39_06030 or gak:X907_0578 or bsym:CIT39_26695 or azt:TSH58p_03810

3. (S)-2-Aceto-2-hydroxybutanoate pyruvate-lyase (carboxylating) (rxn31792_c), EC 2.2.1.6
   2-Oxobutyrate + 2-Hydroxyethyl-ThPP <=> 2-Aceto-2-hydroxybutanoate + TPP  (cytosol)
   Genes: gva:HMPREF0424_1043

4. (S)-2-Acetolactate pyruvate-lyase (carboxylating) (rxn34626_c), EC 2.2.1.6
   2-Hydroxyethyl-ThPP + Pyruvate <=> TPP + (2S)-2-hydroxy-2-methyl-3-oxobutanoate  (cytosol)
   Genes: gva:HMPREF0424_1043

5. 2-Acetolactate pyruvate-lyase (carboxylating) (rxn33391_c), EC 2.2.1.6
   Pyruvate + 2-Hydroxyethyl-ThPP <=> TPP + ALCTT  (cytosol)
   Genes: gva:HMPREF0424_1043

6. Lumped Isoleucine Synthesis (rxn33937_c), EC 1.1.1.86, 4.2.1.9
   NADPH + H+ + 2-Aceto-2-hydroxybutanoate <=> H2O + NADP + 3MOP  (cytosol)

7. Monocarboxylic acid amide amidohydrolase (rxn06522_c), EC 3.5.1.4
   Monocarboxylic acid amide + H2O <=> Carboxylic acid + NH3  (cytosol)
   Genes: lagg:B0E33_10030

8. Pled (rxn26310_c), EC 2.7.7.65
   2 GTP <=> cdiGMP + 2 PPi + 2 H+  (cytosol)
   Genes: pcay:FRD00_28285 or mbu:Mbur_1899

9. Os03g0599800 protein (rxn21936_c), EC 5.4.99.30
   UDP-L-arabinofuranose <=> UDP-L-arabinose  (cytosol)
   Genes: gva:HMPREF0424_1179

10. ATP:N-acetyl-D-glucosamine 1-phosphotransferase (rxn15882_c), EC 2.7.1.162
   ATP + N-Acetyl-beta-D-glucosamine <=> 2-acetamido-2-deoxy-1-O-phosphonato-alpha-D-glucopyranose + ADP + H+  (cytosol)
   Genes: mro:MROS_1678

11. Atp:L-Selenomethione S-Adenosyltransferase (rxn03264_c), EC 2.5.1.6
   Selenomethionine + H2O + ATP <=> Se-Adenosylselenomethionine + Phosphate + PPi + H+  (cytosol)
   Genes: gva:HMPREF0424_0913

12. N-Acetylmuramoyl-Ala amidohydrolase (rxn02875_c), EC 3.5.1.28
   N-Acetylmuramoyl-Ala + H2O <=> N-Acetyl-D-muramoate + L-Alanine  (cytosol)
   Genes: cth:Cthe_0605

13. aminopeptidase (met-ala) (rxn30247_c)
   L-met-L-ala + H2O <=> L-Alanine + L-Methionine  (cytosol)

14. aminopeptidase (ala-gln) (rxn30241_c)
   L-ala-L-gln + H2O <=> L-Alanine + L-Glutamine  (cytosol)

15. Protein biosynthesis (protein_rxn)
   0.05 L-Histidine + 0.5 L-Lysine + 0.5 L-Alanine + 0.25 L-Arginine + 0.5 L-Asparagine + 0.5 L-Aspartate + 0.05 L-Cysteine + 0.25 L-Glutamine + 0.5 L-Glutamate + 0.5 Glycine + 0.5 L-Isoleucine + 0.5 L-Leucine + 0.25 L-Methionine + 0.5 L-Phenylalanine + 0.25 L-Proline + 0.5 L-Serine + 0.5 L-Threonine + 0.05 L-Tryptophan + 0.25 L-Tyrosine + 0.5 L-Valine + H2O + 20 ATP => Protein biosynthesis + 20 ADP + 20 Phosphate  (cytosol)

16. Biomass Reaction (biomass_GmPos)
   0.4 Protein biosynthesis + 0.15 RNA transcription + 0.05 DNA replication + 0.05 Lipid + 0.2 Cell Wall polymer + 0.2 Cofactor Pool + 20 H2O + 20 ATP => Biomass + 20 ADP + 20 Phosphate  (cytosol)

17. Ornithine Ketoacid Aminotransferase (rxn38907_c), EC 2.6.1.13
   Pyruvate + Ornithine <=> L-Alanine + L-Glutamate5-semialdehyde  (cytosol)

18. aminopeptidase (ala-his) (rxn30239_c)
   L-ala-L-his + H2O <=> L-Alanine + L-Histidine  (cytosol)

19. aminopeptidase (ala-leu) (rxn30240_c)
   L-ala-L-leu + H2O <=> L-Alanine + L-Leucine  (cytosol)

20. aminopeptidase (gly-gln) (rxn30246_c)
   gly-L-gln + H2O <=> Glycine + L-Glutamine  (cytosol)

21. aminopeptidase (gly-asn) (rxn30245_c)
   gly-L-asn + H2O <=> L-Asparagine + Glycine  (cytosol)

22. Threonine dehydrogenase (rxn13143_c)
   H2O + NAD + L-Threonine <=> NADH + Acetate + Glycine + 2 H+  (cytosol)

23. Alpha-Amylase, Amy3, Putative / 1,4-Alpha-D-Glucan Glucanohydrolase, Putative (rxn31228_c), EC 3.2.1.1
   Starch <=> Dextrin  (cytosol)
   Genes: gva:HMPREF0424_1294

24. dTDPglucose 4-epimerase (rxn32605_c), EC 5.1.3.2
   dTDPglucose <=> dTDP-galactose  (cytosol)
   Genes: gva:HMPREF0424_1119

25. Fructokinase (rxn33497_c), EC 2.7.1.1, 2.7.1.4
   ATP + D-Fructose <=> D-fructose-6-phosphate + ADP + H+  (cytosol)
   Genes: gva:HMPREF0424_0462

26. rxn40643_c, EC 1.14.14.47
   4 O2 + 2 L-Arginine + 4 H+ + 3 Reduced-flavodoxins <=> 2 NO + 4 H2O + 2 Citrulline + 3 Oxidized-flavodoxins  (cytosol)

27. Nitrite:Nitrite Oxidoreductase (rxn16597_c), EC 1.7.6.1
   3 Nitrite <=> Nitrate + H2O + H+ + 2 NO  (cytosol)

28. Nitric Oxide,Nad(P)H:Oxygen Oxidoreductase (rxn20769_c), EC 1.14.12.17
   2 O2 + 2 NO + NADH-P-OR-NOP <=> H+ + 2 Nitrate + NAD(P)+  (cytosol)

29. aminopeptidase (pro-gly) (rxn08133_c), EC 3.4.11.2
   L-Prolinylglycine + H2O => Glycine + 2 H+ + L-Proline  (cytosol)

30. Hydrogen selenide:NADP+ oxidoreductase (rxn06418_c), EC 1.8.1.2
   3 H2O + 3 NADPH + Selenide <=> 3 NADP + 10 H+ + Selenite  (cytosol)

31. Teichoic acid biosynthesis (teichoicacid_rxn)
   N-Acetyl-beta-D-mannosaminyl-1,4-N-acetyl-D- glucosaminyldiphosphoundecaprenol + CDPglycerol => Teichoic acid + CMP  (cytosol)

32. Gram positive cell wall biosynthesis (GmPos_cellwall)
   1.5 generic peptidoglycan (mass) + 0.05 Teichoic acid => Cell Wall polymer  (cytosol)

33. NTPase (rxn38902_c), EC 3.6.1.15
   H2O + dGTP <=> ADP + Phosphate + H+  (cytosol)

34. palmitoyl-UDP-glucosyltransferase (monoglucosyl) (rxn10280_c)
   1,2-Diacyl-sn-glycerol dihexadecanoyl + UDP-glucose <=> UDP + Monoglucosyl-1,2 dipalmitoylglycerol  (cytosol)

35. palmitoyl-UDP-glucosyltransferase (diglucosyl) (rxn10271_c)
   Monoglucosyl-1,2 dipalmitoylglycerol + UDP-glucose <=> Diglucosyl-1,2 dipalmitoylglycerol + UDP  (cytosol)

36. Lipid composition (lipid_rxn)
   0.005 Phosphatidylglycerophosphate ditetradecanoyl + 0.005 Phosphatidylglycerophosphate dihexadecanoyl + 0.005 Phosphatidylglycerol dioctadecanoyl + 0.005 Diglucosyl-1,2 dipalmitoylglycerol + 0.005 Diglucosyl-1,2 dimyristoylglycerol + 0.005 Monoglucosyl-1,2 dipalmitoylglycerol + 0.005 Monoglucosyl-1,2 dimyristoylglycerol => Lipid  (cytosol)

37. Phosphatidylglycerol synthase (n-C16:0) (rxn09111_c), EC 2.7.8.5
   CDP-1,2-dihexadecanoylglycerol + Glycerol-3-phosphate <=> Phosphatidylglycerophosphate dihexadecanoyl + CMP  (cytosol)

38. NAD kinase (dTTP) (rxn10060_c), EC 2.7.1.23
   TTP + NAD <=> NADP + H+ + dTDP  (cytosol)

39. Phosphoenolpyruvate:protein-L-histidine N-pros-phosphotransferase (rxn06200_c), EC 2.7.3.9
   Protein histidine + Phosphoenolpyruvate <=> Protein N-pros-phosphohistidine + Pyruvate  (cytosol)

40. biotin synthase (ala-L producing) (rxn10089_c)
   Dethiobiotin + L-Cysteine => BIOT + L-Alanine + 2 H+  (cytosol)

41. Cofactor Pool (cofactor_rxn)
   0.005 Folate + 0.005 ABEE + 0.005 Mn2+ + 0.005 K+ + 0.005 BIOT + 0.005 PAN + 0.005 Pyridoxol + 0.005 Nicotinamide + 0.005 Riboflavin + 0.005 Thiamin + 0.005 Co2+ + 0.005 Mg + 0.005 Na+ + 0.005 Ca2+ + 0.005 Fe2+ + 0.005 Cl- + 0.005 Acetyl-CoA + 0.0005 CoA + 0.0005 FAD + 0.005 NAD + 0.005 NADH + 0.005 NADP + 0.005 NADPH + 0.005 ATP + 0.005 ADP + 0.5 Phosphate + 0.005 PPi + 0.005 GTP + 0.005 GDP => Cofactor Pool  (cytosol)

42. CDP-Diacylglycerol pyrophostatase (n-C16:0) (rxn08202_c), EC 3.6.1.26
   CDP-1,2-dihexadecanoylglycerol + H2O <=> 1,2-dihexadecanoyl-sn-glycerol 3-phosphate + CMP + H+  (cytosol)

43. palmitoyl-1-acylglycerol-3-phosphate O-acyltransferase (rxn10211_c), EC 2.3.1.51
   1-hexadecanoyl-sn-glycerol 3-phosphate + Palmitoyl-CoA <=> CoA + 1,2-dihexadecanoyl-sn-glycerol 3-phosphate  (cytosol)

44. diacylglycerol kinase (n-C16:0) (rxn34879_c), EC 2.7.1.107
   ATP + 1,2-Diacyl-sn-glycerol dihexadecanoyl <=> ADP + 1,2-dihexadecanoyl-sn-glycerol 3-phosphate  (cytosol)

45. RNA transcription (rna_rxn)
   0.5 CTP + 0.5 UTP + 2 ATP + 0.5 GTP + H2O => RNA transcription + 2 ADP + 2 Phosphate + PPi  (cytosol)

46. fatty-acid--CoA ligase (n-C24:0), peroxisomal (rxn09446_c)
   tetracosanoate + ATP + CoA => Lignoceroyl-CoA + PPi + AMP + H+  (cytosol)

47. fatty acid oxidation (tetradecansoyl-CoA), peroxisomal (rxn09463_c)
   3 H2O + 3 NAD + 3 O2 + 3 CoA + Lignoceroyl-CoA <=> 3 NADH + 3 Acetyl-CoA + 3 H2O2 + 3 H+ + strcoa  (cytosol)

48. Fatty acid oxidation (double bond on odd num. carbon), peroxisomal (rxn09467_c)
   Octadecenoyl-CoA + 8 H2O + 8 NAD + 7 O2 + 8 CoA <=> 8 NADH + 9 Acetyl-CoA + 7 H2O2 + 9 H+  (cytosol)

49. Fatty acid oxidation (double bond on odd num. carbon), peroxisomal (rxn09471_c)
   6 H2O + 6 NAD + 5 O2 + 6 CoA + Tetradecenoyl-CoA <=> 6 NADH + 7 Acetyl-CoA + 5 H2O2 + 7 H+  (cytosol)

50. Fatty acid oxidation (octadecenoate) (rxn10643_c)
   octadecenoate + 8 H2O + ATP + 8 NAD + 9 CoA + 7 FAD <=> 7 FADH2 + 8 NADH + PPi + AMP + 9 Acetyl-CoA + 9 H+  (cytosol)

51. b-ketoacyl synthetase (n-C18:1) (rxn10030_c)
   15 NADPH + Acetyl-CoA + 22 H+ + 8 Malonyl-CoA <=> 7 H2O + 15 NADP + 9 CoA + 8 CO2 + octadecenoate  (cytosol)

52. fatty-acid--CoA ligase (octadecenoate) (rxn09448_c)
   ATP + CoA + octadecenoate <=> PPi + AMP + Octadecenoyl-CoA  (cytosol)

53. stearoyl-CoA desaturase (n-C18:0CoA -> n-C18:1CoA) (rxn09458_c)
   NADPH + O2 + 2 H+ + strcoa <=> 2 H2O + NADP + Octadecenoyl-CoA  (cytosol)

54. stearoyl-1-acylglycerol-3-phosphate O-acyltransferase (rxn10213_c), EC 2.3.1.51
   H+ + strcoa + 1-octadecanoyl-sn-glycerol 3-phosphate <=> CoA + 1,2-dioctadecanoyl-sn-glycerol 3-phosphate  (cytosol)

55. cardiolipin hydrolase (periplasm, n-C18:0) (rxn08224_c)
   cardiolipin tetraoctadecanoyl + H2O <=> 1,2-dioctadecanoyl-sn-glycerol 3-phosphate + Phosphatidylglycerol dioctadecanoyl  (cytosol)

56. cardiolipin synthase (periplasmic, n-C18:0) (rxn08231_c)
   2 Phosphatidylglycerol dioctadecanoyl <=> Glycerol + cardiolipin tetraoctadecanoyl  (cytosol)

57. N-Acetyl-D-glucosamine(anhydrous)N-Acetylmuramyl-tripeptide amidase (rxn08073_c)
   N-Acetyl-D-glucosamine(anhydrous)N-Acetylmuramyl-tripeptide + H2O <=> L-alanine-D-glutamate-meso-2,6-diaminoheptanedioate + N-Acetyl-D-glucosamine(anhydrous)N-Acetylmuramic acid  (cytosol)

58. UDP-N-acetylmuramate:L-alanyl-gamma-D-glutamyl-meso-diaminopimelate ligase (rxn09358_c)
   ATP + UDP-MurNAc + L-alanine-D-glutamate-meso-2,6-diaminoheptanedioate <=> ADP + Phosphate + H+ + UDP-N-acetylmuramoyl-L-alanyl-D-gamma-glutamyl-meso-2-6-diaminopimelate  (cytosol)

59. N-Acetyl-D-glucosamine(anhydrous)N-Acetylmuramyl beta -1,4-N-acetylglucosaminidase (rxn08080_c)
   N-Acetyl-D-glucosamine(anhydrous)N-Acetylmuramic acid + H2O <=> 1,6-anhydrous-N-Acetylmuramate + N-Acetyl-D-glucosamine  (cytosol)

60. 1,6-anhydrous-N-Acetylmuramate kinase (rxn08136_c)
   H2O + ATP + 1,6-anhydrous-N-Acetylmuramate <=> ADP + H+ + MurNAc 6-phosphate  (cytosol)

61. acyl carrier protein synthase, mitochondrial (rxn09532_c)
   H2O + CoA => Adenosine 3-5-bisphosphate + 2 H+ + Phosphopantetheine  (cytosol)

62. 3'(2'),5'-BISPHOSPHATE-NUCLEOTIDASE-RXN (rxn32810_c), EC 3.1.3.7
   Adenosine 3-5-bisphosphate + H2O => Phosphate + AMP  (cytosol)
   Genes: gva:HMPREF0424_0442 or kst:KSMBR1_2007

63. (E)-Octaprenyl-Diphosphate:Isopentenyl-Diphosphate Octaprenyltranstransferase (rxn05028_c), EC 2.5.1.-, 2.5.1.84, 2.5.1.85
   Farnesylfarnesylgeraniol + Isopentenyldiphosphate => Solanesyl diphosphate + PPi + H+  (cytosol)

64. OPPSYN-RXN (rxn38904_c), EC 2.5.1.-
   Solanesyl diphosphate + Isopentenyldiphosphate => (2E,6E,10E,14E,18E,22E,26E,30E,34E)-3,7,11,15,19,23,27,31,35,39-decamethyltetraconta-2,6,10,14,18,22,26,30,34,38-decaen-1-yl diphosphate + PPi + H+  (cytosol)

65. undecaprenyl-diphosphate synthase (rxn30322_c)
   Isopentenyldiphosphate + (2E,6E,10E,14E,18E,22E,26E,30E,34E)-3,7,11,15,19,23,27,31,35,39-decamethyltetraconta-2,6,10,14,18,22,26,30,34,38-decaen-1-yl diphosphate => PPi + H+ + Bactoprenyl diphosphate  (cytosol)

66. undecaprenyl-diphosphate synthase (rxn30323_c)
   (E,E,E,E,E,E,E,Z,Z) Decaprenyl diphosphate + Isopentenyldiphosphate <=> PPi + H+ + Bactoprenyl diphosphate  (cytosol)

67. rxn01267 (rxn01267_c)
   Quinolinate + H+ => CO2 + Niacin  (cytosol)

68. Nicotinate Nucleotide Pyrophosphate Phosphoribosyltransferase Carboxylating (rxn31437_c)
   H+ + 5 PRPP + 3 Quinolinate => 6 PPi + 13 CO + 3 Nicotinate ribonucleotide  (cytosol)

69. protoporphyrinogen oxidase anaerobic (rxn13893_c)
   ProtoporphyrinogenIX <=> 6 H+ + Protoporphyrin  (cytosol)

70. Protoporphyrinogen oxidase (rxn28460_c), EC 1.3.3.4
   3 O2 + 6 H+ + ProtoporphyrinogenIX <=> 6 H2O + Protoporphyrin  (cytosol)

71. Phosphatidylglycerol synthase (n-C14:0) (rxn09109_c), EC 2.7.8.5
   CDP-1,2-ditetradecanoylglycerol + Glycerol-3-phosphate <=> Phosphatidylglycerophosphate ditetradecanoyl + CMP  (cytosol)

72. Bifunctional Dihydrofolate Reductase-Thymidylate Synthase 1 / Dhfr-Ts (Thy-1) (rxn00685_c), EC 1.5.1.3
   NAD + Tetrahydrofolate => Folate + NADH + 3 H+  (cytosol)

73. UTP:Sedoheptulose 7-phosphate 1-phosphotransferase (rxn01347_c), EC 2.7.1.11
   Sedoheptulose7-phosphate + UTP <=> Sedoheptulose 1,7-bisphosphate + UDP + H+  (cytosol)

74. R08125 (rxn15721_c), EC 3.5.-.-
   Fructoselysine 6-phosphate + H2O <=> L-Lysine + 6-O-phosphonato-alpha-D-glucopyranose  (cytosol)

75. myristoyl-glycerol-3-phosphate O-acyltransferase (rxn10203_c), EC 2.3.1.15
   Myristoyl-CoA + Glycerol-3-phosphate <=> 1-tetradecanoyl-sn-glycerol 3-phosphate + CoA  (cytosol)

76. myristoyl-1-acylglycerol-3-phosphate O-acyltransferase (rxn10212_c), EC 2.3.1.51
   H+ + Myristoyl-CoA + 1-tetradecanoyl-sn-glycerol 3-phosphate <=> CoA + 1,2-ditetradecanoyl-sn-glycerol 3-phosphate  (cytosol)

77. diacylglycerol kinase (n-C14:0) (rxn08295_c), EC 2.7.1.107
   1,2-Diacyl-sn-glycerol ditetradecanoyl + ATP <=> 1,2-ditetradecanoyl-sn-glycerol 3-phosphate + ADP  (cytosol)

78. CDP-Diacylglycerol pyrophostatase (n-C14:0) (rxn08200_c), EC 3.6.1.26
   CDP-1,2-ditetradecanoylglycerol + H2O <=> CMP + H+ + 1,2-ditetradecanoyl-sn-glycerol 3-phosphate  (cytosol)

79. Myristicoyl-CoA desaturase (n-C14:0CoA -> n-C14:1CoA) (rxn09460_c)
   NADPH + O2 + 2 H+ + Myristoyl-CoA <=> 2 H2O + NADP + Tetradecenoyl-CoA  (cytosol)

80. RXN0-5473 (rxn26352_c)
   2 H2O + O2 + Urate => CO2 + H2O2 + (S)-(+)-allantoin  (cytosol)

81. Glycerol-3-Phosphate: Acyl-Coa Acyltransferase (16:0) (rxn10202_c), EC 2.3.1.15
   H+ + Glycerol-3-phosphate + Palmitoyl-CoA <=> CoA + 1-hexadecanoyl-sn-glycerol 3-phosphate  (cytosol)

82. Peptidoglycan synthesis (peptidoglycan_rxn)
   Undecaprenyl-diphospho-N-acetylmuramoyl-(N-acetylglucosamine)-L-alanyl-gamma-D-glutamyl-L-lysyl-D-alanyl-D-alanine + Undecaprenyl-diphospho-N-acetylmuramoyl--N-acetylglucosamine-L-ala-D-glu-meso-2-6-diaminopimeloyl-D-ala-D-ala + 4 ATP + H2O => generic peptidoglycan (mass) + Bactoprenyl diphosphate + 0.5 D-Alanine + 4 ADP + 4 Phosphate  (cytosol)

83. allantoate amidohydrolase (rxn08114_c), EC 3.5.3.9
   2 H2O + 2 H+ + Allantoate => CO2 + 2 NH3 + Ureidoglycolate  (cytosol)

84. 5',5'''-P-1,P-4-tetraphosphate phosphorylase (rxn12854_c)
   ADP + GTP + H+ <=> H2O + Phosphate + AppppA  (cytosol)

85. DNA replication (dna_rxn)
   dATP + 0.5 dCTP + TTP + 0.5 dGTP + 4 ATP + H2O => DNA replication + 4 ADP + 4 Phosphate + PPi  (cytosol)

86. myristoyl-UDP-glucosyltransferase (monoglucosyl) (rxn10281_c)
   UDP-glucose + 1,2-Diacyl-sn-glycerol ditetradecanoyl <=> UDP + Monoglucosyl-1,2 dimyristoylglycerol  (cytosol)

87. myristoyl-UDP-glucosyltransferase (diglucosyl) (rxn10272_c)
   Monoglucosyl-1,2 dimyristoylglycerol + UDP-glucose <=> Diglucosyl-1,2 dimyristoylglycerol + UDP  (cytosol)

88. Decaprenyl diphosphate synthase (rxn39069_c)
   7 Isopentenyldiphosphate + Farnesyldiphosphate <=> 7 PPi + 7 H+ + (E,E,E,E,E,E,E,Z,Z) Decaprenyl diphosphate  (cytosol)

89. Aldehyde Dehydrogenase [Nad(P)+] (rxn36496_c), EC 1.2.1.5
   NADPH + octanoate => H2O + NADP + 6 H+ + alpha-Tolualdehyde  (cytosol)

90. Sodium Pump (rxn18910_c), EC 3.6.3.9, 7.2.2.l
   H2O [extracellular] + ATP [cytosol] + 2 K+ [extracellular] + 3 Na+ [extracellular] <=> ADP [cytosol] + Phosphate [cytosol] + H+ [cytosol] + 2 K+ [cytosol] + 3 Na+ [cytosol]

91. Cyanoglycoside glucohydrolase (rxn32425_c), EC 3.2.1.21
   Cyanoglycoside + H2O <=> Cyanohydrin + D-Glucose  (cytosol)
   Genes: noa:BKM31_32915

92. Datp:D-Glucose 6-Phosphotransferase (rxn00841_c), EC 2.7.1.1
   D-Glucose + dATP <=> H+ + D-glucose-6-phosphate + dADP  (cytosol)

93. UDPglucose:(S)-4-hydroxymandelonitrile beta-D-glucosyltransferase (rxn32733_c), EC 2.4.1.178, 2.4.1.63, 2.4.1.85
   UDP-glucose + Cyanohydrin <=> UDP + Cyanoglycoside  (cytosol)

94. indolepyruvate ferredoxin oxidoreductase (phenylpyvurate) (rxn10562_c)
   2 ferredoxin (oxidized) 2[4Fe-4S] + CoA + Phenylpyruvate <=> 2 ferredoxin (reduced) 2[4Fe-4S] + CO2 + H+ + Phenylacetyl-CoA  (cytosol)

95. nitrogenase (rxn10580_c)
   32 H2O + 32 ATP + N2 + 8 ferredoxin (reduced) 2[4Fe-4S] <=> 32 ADP + 32 Phosphate + 2 NH3 + 22 H+ + H2 + 8 ferredoxin (oxidized) 2[4Fe-4S]  (cytosol)

96. rxn41598_c, EC 1.18.6.2
   40 H2O + 40 ATP + N2 + 12 Reduced-ferredoxins <=> 40 ADP + 40 Phosphate + 2 NH3 + 26 H+ + 3 H2 + 12 Oxidized-ferredoxins  (cytosol)

97. rxn41785_c, EC 1.17.1.11
   NAD + 2 Formate + 2 Oxidized-ferredoxins <=> NADH + 2 CO2 + H+ + 2 Reduced-ferredoxins  (cytosol)

Genes: gva:HMPREF0424_1343, abq:ABAZ39_06030, gak:X907_0578, bsym:CIT39_26695, azt:TSH58p_03810, gva:HMPREF0424_1043, lagg:B0E33_10030, gva:HMPREF0424_0442, kst:KSMBR1_2007, pcay:FRD00_28285, mbu:Mbur_1899, gva:HMPREF0424_1179, mro:MROS_1678, gva:HMPREF0424_0913, noa:BKM31_32915, cth:Cthe_0605, gva:HMPREF0424_1294, gva:HMPREF0424_1119, gva:HMPREF0424_0462